SRR9219934.asm1 (Gibbons-Lab/2021_microbiome_course_data): Transport, Inner Membrane (part 1 of 3)
Organism: an organism or community that the file does not name
401 reactions and 327 genes.
The model file names no subsystems; reactions are grouped by the subsystem or pathway that their identifiers have in BiGG, VMH, KEGG or MetaCyc, so a group may be only a fragment of its pathway.

- 1,2-Diacyl-sn-glycerol (ditetradecanoyl, n-C14:0) [periplasm] => 1,2-Diacyl-sn-glycerol (ditetradecanoyl, n-C14:0) [cytosol]. 1,2 diacylglycerol transport via flipping (periplasm to cytoplasm, n-C14:0), no gene assigned.
- 1,2-Diacyl-sn-glycerol (dihexadecanoyl, n-C16:0) [periplasm] => 1,2-Diacyl-sn-glycerol (dihexadecanoyl, n-C16:0) [cytosol]. 1,2 diacylglycerol transport via flipping (periplasm to cytoplasm, n-C16:0), no gene assigned.
- 1,2-Diacyl-sn-glycerol (dioctadecanoyl, n-C18:0) [periplasm] => 1,2-Diacyl-sn-glycerol (dioctadecanoyl, n-C18:0) [cytosol]. 1,2 diacylglycerol transport via flipping (periplasm to cytoplasm, n-C18:0), no gene assigned.
- 1,2-Diacyl-sn-glycerol (dioctadec-11-enoyl, n-C18:1) [periplasm] => 1,2-Diacyl-sn-glycerol (dioctadec-11-enoyl, n-C18:1) [cytosol]. 1,2 diacylglycerol transport via flipping (periplasm to cytoplasm, n-C18:1), no gene assigned.
- (R)-Propane-1,2-diol [periplasm] <=> (R)-Propane-1,2-diol [cytosol]. (R)-Propane-1,2-diol facilitated transport (periplasm), encoded by k141_2_94.
- (S)-Propane-1,2-diol [periplasm] <=> (S)-Propane-1,2-diol [cytosol]. (S)-Propane-1,2-diol facilitated transport (periplasm), encoded by k141_2_94.
- 1,4-alpha-D-glucan [periplasm] + ATP [cytosol] + H2O [cytosol] => 1,4-alpha-D-glucan [cytosol] + ADP [cytosol] + H+ [cytosol] + Phosphate [cytosol]. 1,4-alpha-D-glucan transport via ABC system (periplasm), encoded by k141_75_27 and k141_75_28 and k141_75_29 and k141_75_30.
- 2,3-diaminopropionate [periplasm] + H+ [periplasm] => 2,3-diaminopropionate [cytosol] + H+ [cytosol]. 2,3-diaminopropionate transport in via proton symport, no gene assigned.
- 2,5-diketo-D-gluconate [periplasm] + H+ [periplasm] => 2,5-diketo-D-gluconate [cytosol] + H+ [cytosol]. 2 5 diketo D gluconate transport via proton symport  reversible  periplasm, no gene assigned.
- 2-dodecanoyl-sn-glycerol 3-phosphate [periplasm] => 2-dodecanoyl-sn-glycerol 3-phosphate [cytosol]. 2-Acyl-sn-glycero-3-phosphatidate (n-C12:0) transporter via facilitated diffusion (periplasm), encoded by k141_165_165.
- 2-tetradec-7-enoyl-sn-glycerol 3-phosphate [periplasm] => 2-tetradec-7-enoyl-sn-glycerol 3-phosphate [cytosol]. 2-Acyl-sn-glycero-3-phosphatidate (n-C14:1) transporter via facilitated diffusion (periplasm), encoded by k141_165_165.
- 2-hexadec-9-enoyl-sn-glycerol 3-phosphate [periplasm] => 2-hexadec-9-enoyl-sn-glycerol 3-phosphate [cytosol]. 2-Acyl-sn-glycero-3-phosphatidate (n-C16:1) transporter via facilitated diffusion (periplasm), encoded by k141_165_165.
- 2-Acyl-sn-glycero-3-phosphoethanolamine (n-C12:0) [periplasm] => 2-Acyl-sn-glycero-3-phosphoethanolamine (n-C12:0) [cytosol]. 2-Acyl-sn-glycero-3-phosphoethanolamine (n-C12:0) transporter via facilitated diffusion (periplasm), encoded by k141_165_165.
- 2-Acyl-sn-glycero-3-phosphoethanolamine (n-C14:0) [periplasm] => 2-Acyl-sn-glycero-3-phosphoethanolamine (n-C14:0) [cytosol]. 2-Acyl-sn-glycero-3-phosphoethanolamine (n-C14:0) transporter via facilitated diffusion (periplasm), encoded by k141_165_165.
- 2-Acyl-sn-glycero-3-phosphoethanolamine (n-C14:1) [periplasm] => 2-Acyl-sn-glycero-3-phosphoethanolamine (n-C14:1) [cytosol]. 2-Acyl-sn-glycero-3-phosphoethanolamine (n-C14:1) transporter via facilitated diffusion (periplasm), encoded by k141_165_165.
- 2-Acyl-sn-glycero-3-phosphoethanolamine (n-C16:0) [periplasm] => 2-Acyl-sn-glycero-3-phosphoethanolamine (n-C16:0) [cytosol]. 2-Acyl-sn-glycero-3-phosphoethanolamine (n-C16:0) transporter via facilitated diffusion (periplasm), encoded by k141_165_165.
- 2-Acyl-sn-glycero-3-phosphoethanolamine (n-C16:1) [periplasm] => 2-Acyl-sn-glycero-3-phosphoethanolamine (n-C16:1) [cytosol]. 2-Acyl-sn-glycero-3-phosphoethanolamine (n-C16:1) transporter via facilitated diffusion (periplasm), encoded by k141_165_165.
- 2-Acyl-sn-glycero-3-phosphoethanolamine (n-C18:0) [periplasm] => 2-Acyl-sn-glycero-3-phosphoethanolamine (n-C18:0) [cytosol]. 2-Acyl-sn-glycero-3-phosphoethanolamine (n-C18:0) transporter via facilitated diffusion (periplasm), encoded by k141_165_165.
- 2-Acyl-sn-glycero-3-phosphoethanolamine (n-C18:1) [periplasm] => 2-Acyl-sn-glycero-3-phosphoethanolamine (n-C18:1) [cytosol]. 2-Acyl-sn-glycero-3-phosphoethanolamine (n-C18:1) transporter via facilitated diffusion (periplasm), encoded by k141_165_165.
- 2-Acyl-sn-glycero-3-phosphoglycerol (n-C12:0) [periplasm] => 2-Acyl-sn-glycero-3-phosphoglycerol (n-C12:0) [cytosol]. 2-Acyl-sn-glycero-3-phosphoglycerol (n-C12:0) transporter via facilitated diffusion (periplasm), encoded by k141_165_165.
- 2-Acyl-sn-glycero-3-phosphoglycerol (n-C14:0) [periplasm] => 2-Acyl-sn-glycero-3-phosphoglycerol (n-C14:0) [cytosol]. 2-Acyl-sn-glycero-3-phosphoglycerol (n-C14:0) transporter via facilitated diffusion (periplasm), encoded by k141_165_165.
- 2-Acyl-sn-glycero-3-phosphoglycerol (n-C14:1) [periplasm] => 2-Acyl-sn-glycero-3-phosphoglycerol (n-C14:1) [cytosol]. 2-Acyl-sn-glycero-3-phosphoglycerol (n-C14:1) transporter via facilitated diffusion (periplasm), encoded by k141_165_165.
- 2-Acyl-sn-glycero-3-phosphoglycerol (n-C16:0) [periplasm] => 2-Acyl-sn-glycero-3-phosphoglycerol (n-C16:0) [cytosol]. 2-Acyl-sn-glycero-3-phosphoglycerol (n-C16:0) transporter via facilitated diffusion (periplasm), encoded by k141_165_165.
- 2-Acyl-sn-glycero-3-phosphoglycerol (n-C16:1) [periplasm] => 2-Acyl-sn-glycero-3-phosphoglycerol (n-C16:1) [cytosol]. 2-Acyl-sn-glycero-3-phosphoglycerol (n-C16:1) transporter via facilitated diffusion (periplasm), encoded by k141_165_165.
- 2-Acyl-sn-glycero-3-phosphoglycerol (n-C18:0) [periplasm] => 2-Acyl-sn-glycero-3-phosphoglycerol (n-C18:0) [cytosol]. 2-Acyl-sn-glycero-3-phosphoglycerol (n-C18:0) transporter via facilitated diffusion (periplasm), encoded by k141_165_165.
- 2-Acyl-sn-glycero-3-phosphoglycerol (n-C18:1) [periplasm] => 2-Acyl-sn-glycero-3-phosphoglycerol (n-C18:1) [cytosol]. 2-Acyl-sn-glycero-3-phosphoglycerol (n-C18:1) transporter via facilitated diffusion (periplasm), encoded by k141_165_165.
- 2-Dehydro-D-gluconate [periplasm] + H+ [periplasm] => 2-Dehydro-D-gluconate [cytosol] + H+ [cytosol]. 2 ketogluconate transporter, encoded by k141_73_27.
- D-Glycerate 2-phosphate [periplasm] + Phosphate [cytosol] => D-Glycerate 2-phosphate [cytosol] + Phosphate [periplasm]. D Glycerate 2 phosphate phosphate antiporter periplasm, encoded by k141_194_9.
- 3-Methylbutanoic acid [periplasm] + H+ [periplasm] => 3-Methylbutanoic acid [cytosol] + H+ [cytosol]. H+/Isovalerate symport (periplasm), encoded by k141_75_62.
- 3-Methylbutanoic acid [periplasm] + Sodium [periplasm] => 3-Methylbutanoic acid [cytosol] + Sodium [cytosol]. Na+/Isovalerate symport (periplasm), encoded by k141_75_62.
- 3-Oxoadipate [periplasm] + H+ [periplasm] => 3-Oxoadipate [cytosol] + H+ [cytosol]. 3OXOADPt LPAREN pp RPAREN, encoded by k141_100_1.
- 3-Phospho-D-glycerate [periplasm] + Phosphate [cytosol] => 3-Phospho-D-glycerate [cytosol] + Phosphate [periplasm]. 3 Phospho D glycerate phosphate antiporter periplasm, encoded by k141_194_9.
- 4-aminobenzoyl-glutamate [periplasm] + H+ [periplasm] => 4-aminobenzoyl-glutamate [cytosol] + H+ [cytosol]. P-aminobenzoyl glutamate:H+ symporter, encoded by k141_23_73.
- 4-Hydroxyphenylacetate [periplasm] + H+ [periplasm] => 4-Hydroxyphenylacetate [cytosol] + H+ [cytosol]. 4 hydroxyphenylacetate transport in via proton symport periplasm, encoded by k141_40_256.
- 4 Hydroxyphenylacetic acid C8H8O3 [periplasm] + H+ [periplasm] => 4 Hydroxyphenylacetic acid C8H8O3 [cytosol] + H+ [cytosol]. 4 hydroxyphenylacetate transport in via proton symport periplasm, encoded by k141_40_256.
- 4-Hydroxy-L-threonine [periplasm] + H+ [periplasm] => 4-Hydroxy-L-threonine [cytosol] + H+ [cytosol]. 4-hydroxy-L-threonine transport, encoded by k141_136_103.
- 5-Dehydro-D-gluconate [periplasm] + H+ [periplasm] => 5-Dehydro-D-gluconate [cytosol] + H+ [cytosol]. 5-Dehydro-D-gluconate transport via proton symport, reversible (periplasm), encoded by k141_35_9.
- 5-Methylthio-D-ribose [periplasm] + H+ [periplasm] => 5-Methylthio-D-ribose [cytosol] + H+ [cytosol]. 5-Methylthio-D-ribose transport via proton symport (periplasm), no gene assigned.
- Acetoacetate [periplasm] + H+ [periplasm] => Acetoacetate [cytosol] + H+ [cytosol]. Acetoacetate transport via proton symport  (periplasm), encoded by k141_194_28.
- Acetaldehyde [periplasm] <=> Acetaldehyde [cytosol]. Acetaldehyde reversible transport (periplasm), spontaneous (no gene).
- N-Acetylneuraminate [periplasm] + H+ [periplasm] => N-Acetylneuraminate [cytosol] + H+ [cytosol]. N-acetylneuraminate proton symport (periplasm), encoded by k141_136_201.
- Cis-Aconitate [periplasm] + Sodium [periplasm] => Cis-Aconitate [cytosol] + Sodium [cytosol]. Citrate transport via sodium symport  periplasm, no gene assigned.
- O-Acetyl-L-serine [cytosol] => O-Acetyl-L-serine [periplasm]. O-Acetyl-L-serine export via facilitated transport, encoded by k141_100_10 or k141_159_14.
- Acetate [periplasm] + H+ [periplasm] => Acetate [cytosol] + H+ [cytosol]. Acetate reversible transport via proton symport (periplasm), encoded by k141_40_187 or k141_75_62.
- Acetate [periplasm] + Sodium [periplasm] => Acetate [cytosol] + Sodium [cytosol]. Na+/Acetate symport (periplasm), encoded by k141_75_62.
- Acetate [periplasm] + 2 H+ [periplasm] => Acetate [cytosol] + 2 H+ [cytosol]. Acetate transport in via proton symport, encoded by k141_193_8.
- Adenine [periplasm] + H+ [periplasm] => Adenine [cytosol] + H+ [cytosol]. Adenine transport via proton symport (reversible) (periplasm), encoded by k141_149_3 or k141_163_6 or k141_73_49.
- Adenosine [periplasm] + H+ [periplasm] => Adenosine [cytosol] + H+ [cytosol]. Adenosine transport in via proton symport (periplasm), encoded by k141_165_11 or k141_170_97.
- 2-Aminoethylphosphonate [periplasm] + ATP [cytosol] + H2O [cytosol] => 2-Aminoethylphosphonate [cytosol] + ADP [cytosol] + H+ [cytosol] + Phosphate [cytosol]. AEP transport via ABC system periplasm, encoded by k141_170_78 or (k141_176_58 and k141_40_132) or (k141_75_94 and k141_75_95 and k141_75_96).
- Aminoimidazole-riboside [periplasm] <=> Aminoimidazole-riboside [cytosol]. Aminoimidazole riboside facilitated transport periplasm, no gene assigned.
- 2-Oxoglutarate [periplasm] + H+ [periplasm] => 2-Oxoglutarate [cytosol] + H+ [cytosol]. 2-oxoglutarate reversible transport via symport (periplasm), encoded by k141_100_1.
- D-Alanyl-D-alanine [periplasm] + ATP [cytosol] + H2O [cytosol] => ADP [cytosol] + D-Alanyl-D-alanine [cytosol] + H+ [cytosol] + Phosphate [cytosol]. D-alanyl-D-alanine (DalaDala) transport via ABC system (periplasm), encoded by (k141_22_10 and k141_22_11 and k141_22_7 and k141_22_9) or (k141_193_24 and k141_193_25 and k141_193_26 and k141_193_27 and k141_193_28) or (k141_22_10 and k141_22_11 and k141_22_7 and k141_22_8 and k141_22_9).
- Allantoin [periplasm] + H+ [periplasm] => Allantoin [cytosol] + H+ [cytosol]. Allantoin transport in via proton symport (periplasm), encoded by k141_66_2.
- D-Allose [periplasm] + ATP [cytosol] + H2O [cytosol] => ADP [cytosol] + D-Allose [cytosol] + H+ [cytosol] + Phosphate [cytosol]. D-allose transport via ABC system (periplasm), encoded by k141_194_102 and k141_73_85 and k141_73_86.
- Ampicillin [periplasm] => Ampicillin [cytosol]. Ampicilin transport  periplasm, no gene assigned.
- L-Asparagine [periplasm] + H+ [periplasm] => L-Asparagine [cytosol] + H+ [cytosol]. L-asparagine reversible transport via proton symport (periplasm), encoded by k141_23_143.
- Arsenite [cytosol] + ATP [cytosol] + H2O [cytosol] => ADP [cytosol] + Arsenite [periplasm] + H+ [cytosol] + Phosphate [cytosol]. Arsenite efflux via ATP hydrolysis (periplasm) (EC 3.6.3.16), encoded by k141_39_27.
- Arsenate [periplasm] + H+ [periplasm] => Arsenate [cytosol] + H+ [cytosol]. Arsenate reversible transport via symport (periplasm), encoded by k141_39_39 or k141_6_18.
- L-Aspartate [periplasm] + ATP [cytosol] + H2O [cytosol] => ADP [cytosol] + L-Aspartate [cytosol] + H+ [cytosol] + Phosphate [cytosol]. L-aspartate transport via ABC system (periplasm) (EC 3.6.3.21), encoded by (k141_136_245 and k141_136_246 and k141_136_247 and k141_136_248) or (k141_31_135 and k141_31_136 and k141_31_137 and k141_31_138).
- L-Aspartate [periplasm] <=> L-Aspartate [cytosol]. L-aspartate uptake via facillitated diffusion, encoded by k141_175_30.
- L-Aspartate [periplasm] + Succinate [cytosol] <=> L-Aspartate [cytosol] + Succinate [periplasm]. Succinate:aspartate antiporter (periplasm), encoded by k141_31_168 or k141_75_114 or k141_75_129.
- Succinate [periplasm] <=> Succinate [cytosol]. Succinate transport via diffusion in (periplasm), encoded by k141_175_30.
- Citrate [periplasm] + Succinate [cytosol] => Citrate [cytosol] + Succinate [periplasm]. Citrate transport via succinate antiport (periplasm), encoded by k141_31_177.
- 2 H+ [periplasm] + Succinate [periplasm] => 2 H+ [cytosol] + Succinate [cytosol]. Succinate transport via proton symport (2 H) (periplasm), encoded by k141_193_8 or k141_40_187.
- Fumarate [periplasm] + Succinate [cytosol] <=> Fumarate [cytosol] + Succinate [periplasm]. Succinate:fumarate antiporter (periplasm), encoded by k141_31_168 or k141_75_114 or k141_75_129.
- Fumarate [periplasm] <=> Fumarate [cytosol]. Fumarate transport via diffusion in (periplasm), encoded by k141_175_30.
- 3 H+ [periplasm] + Succinate [periplasm] => 3 H+ [cytosol] + Succinate [cytosol]. Succintate transport via proton symport (3 H) (periplasm), encoded by k141_75_114 or k141_75_129.
- L-Malate [periplasm] + Succinate [cytosol] <=> L-Malate [cytosol] + Succinate [periplasm]. Succinate:malate antiporter (periplasm), encoded by k141_31_168 or k141_75_114 or k141_75_129.
- Succinate [cytosol] + D-tartrate [periplasm] <=> Succinate [periplasm] + D-tartrate [cytosol]. Succinate:D-tartrate antiporter (periplasm), encoded by k141_75_114.
- Succinate [cytosol] + L-tartrate [periplasm] <=> Succinate [periplasm] + L-tartrate [cytosol]. Tartrate/succinate antiporter (periplasm), encoded by k141_136_53.
- L-Aspartate [periplasm] + 2 H+ [periplasm] => L-Aspartate [cytosol] + 2 H+ [cytosol]. Aspartate transport via proton symport (2 H) (periplasm), encoded by k141_193_8.
- L-Aspartate [periplasm] + 3 H+ [periplasm] => L-Aspartate [cytosol] + 3 H+ [cytosol]. L-asparate transport via proton symport (3 H) (periplasm), encoded by k141_75_114 or k141_75_129.
- L-Aspartate [periplasm] + H+ [periplasm] => L-Aspartate [cytosol] + H+ [cytosol]. L-aspartate transport in via proton symport (periplasm), encoded by k141_75_72.
- Beta-Alanine [periplasm] + H+ [periplasm] => Beta-Alanine [cytosol] + H+ [cytosol]. Beta-alanine transport in via proton symport (periplasm), encoded by k141_165_336 or k141_35_62 or k141_60_29.
- ATP [cytosol] + Butanesulfonate [periplasm] + H2O [cytosol] => ADP [cytosol] + Butanesulfonate [cytosol] + H+ [cytosol] + Phosphate [cytosol]. Butanesulfonate transport via ABC system (periplasm), encoded by k141_183_124 or k141_206_125 or (k141_183_124 and k141_183_127) or (k141_206_124 and k141_206_125) or (k141_183_124 and k141_183_126 and k141_183_127) or (k141_206_124 and k141_206_125 and k141_206_126).
- Butyrate (n-C4:0) [periplasm] + H+ [periplasm] => Butyrate (n-C4:0) [cytosol] + H+ [cytosol]. Butyrate transport via proton symport, reversible (periplasm), encoded by k141_194_28 or k141_75_62.
- Butyrate (n-C4:0) [periplasm] + Sodium [periplasm] => Butyrate (n-C4:0) [cytosol] + Sodium [cytosol]. Butyrate transport via sodium symport (periplasm), encoded by k141_75_62.
- Benzoate [periplasm] + H+ [periplasm] => Benzoate [cytosol] + H+ [cytosol]. Benzoate transport in via proton symport (periplasm), encoded by k141_206_134.
- Benzoate [periplasm] + 2 H+ [periplasm] => Benzoate [cytosol] + 2 H+ [cytosol]. Benzoate transport in via proton symport  2H, encoded by k141_193_8.
- ATP [cytosol] + Calcium [periplasm] + H2O [cytosol] => ADP [cytosol] + Calcium [cytosol] + H+ [cytosol] + Phosphate [cytosol]. Calcium transport via ABC system (periplasm) (EC 3.6.3.8), encoded by k141_35_31.
- ATP [cytosol] + Cys Gly [periplasm] + H2O [cytosol] => ADP [cytosol] + Cys Gly [cytosol] + H+ [cytosol] + Phosphate [cytosol]. L-Cysteinylglycine (Cys-Gly) transport via ABC system (periplasm), encoded by k141_193_24 and k141_193_25 and k141_193_26 and k141_193_27 and k141_193_28.
- Citrate [periplasm] + H+ [periplasm] => Citrate [cytosol] + H+ [cytosol]. Citrate proton symport periplasm, encoded by k141_100_1 or k141_169_376.
- Chloramphenicol [periplasm] => Chloramphenicol [cytosol]. Chloramphenicol transport via diffusion  periplasm to cytosol, no gene assigned.
- CO2 [periplasm] <=> CO2 [cytosol]. CO2 transporter via diffusion (periplasm), spontaneous (no gene).
- ATP [cytosol] + Coprogen [periplasm] + H2O [cytosol] => ADP [cytosol] + Coprogen [cytosol] + H+ [cytosol] + Phosphate [cytosol]. Coprogen transport via ABC system (periplasm), encoded by k141_40_48 and k141_40_49 and k141_40_50.
- Creatine cytosol [periplasm] + H+ [periplasm] => Creatine cytosol [cytosol] + H+ [cytosol]. Creatine transport via proton symport  reversible  periplasm, encoded by k141_75_101.
- ATP [cytosol] + L-Carnitine [periplasm] + H2O [cytosol] => ADP [cytosol] + L-Carnitine [cytosol] + H+ [cytosol] + Phosphate [cytosol]. L-carnitine transport via ABC system (periplasm), encoded by (k141_165_318 and k141_165_319) or (k141_194_121 and k141_194_122) or (k141_165_317 and k141_165_318 and k141_165_319).
- L-Carnitine [periplasm] + H+ [periplasm] => L-Carnitine [cytosol] + H+ [cytosol]. L-carnitine outward transport (H+ antiport), encoded by k141_75_101.
- L-Carnitine [periplasm] + Gamma-butyrobetaine [cytosol] => L-Carnitine [cytosol] + Gamma-butyrobetaine [periplasm]. Carnitine/butyrobetaine antiporter (periplasm), encoded by k141_40_157.
- Cytosine [periplasm] + H+ [periplasm] => Cytosine [cytosol] + H+ [cytosol]. Cytosine transport in via proton symport (periplasm), encoded by k141_206_151.
- ATP [cytosol] + Crotonobetaine [periplasm] + H2O [cytosol] => ADP [cytosol] + Crotonobetaine [cytosol] + H+ [cytosol] + Phosphate [cytosol]. Crotonobetaine transport via ABC system (periplasm), encoded by k141_165_317 and k141_165_318 and k141_165_319.
- Crotonobetaine [periplasm] + H+ [periplasm] <=> Crotonobetaine [cytosol] + H+ [cytosol]. Cronobetaine outward transport (H+ antiport), encoded by k141_75_101.
- ATP [cytosol] + Copper [periplasm] + H2O [cytosol] => ADP [cytosol] + Copper [cytosol] + H+ [cytosol] + Phosphate [cytosol]. Copper transport via ABC system (periplasm) (EC 3.6.3.4), encoded by k141_206_11 or (k141_169_251 and k141_169_252).
- Hydrogen cyanide [periplasm] + H+ [periplasm] => Hydrogen cyanide [cytosol] + H+ [cytosol]. Cyanate transport via proton symport  periplasm, encoded by k141_169_178 or k141_206_146.
- Cyanate [periplasm] + H+ [periplasm] => Cyanate [cytosol] + H+ [cytosol]. Cyanate transport via proton symport (periplasm), encoded by k141_206_146.
- ATP [cytosol] + D-Cysteine [periplasm] + H2O [cytosol] => ADP [cytosol] + D-Cysteine [cytosol] + H+ [cytosol] + Phosphate [cytosol]. D-cysteine uptake via ABC system (periplasm), no gene assigned.
- Cytidine [periplasm] + H+ [periplasm] => Cytidine [cytosol] + H+ [cytosol]. Cytidine transport in via proton symport (periplasm), encoded by k141_165_11 or k141_170_97.
- Carbon monoxide [periplasm] <=> Carbon monoxide [cytosol]. Co transport via diffusion (periplasm to cytosol), spontaneous (no gene).
- Deoxyadenosine [periplasm] + H+ [periplasm] => Deoxyadenosine [cytosol] + H+ [cytosol]. Deoxyadenosine transport in via proton symport (periplasm), encoded by k141_165_11 or k141_170_97.
- D-Alanine [periplasm] + ATP [cytosol] + H2O [cytosol] => ADP [cytosol] + D-Alanine [cytosol] + H+ [cytosol] + Phosphate [cytosol]. D-alanine transport via ABC peptide transporter, encoded by k141_39_100 and k141_39_94 and k141_39_97 and k141_39_98 and k141_39_99.
- D-Alanine [periplasm] + H+ [periplasm] => D-Alanine [cytosol] + H+ [cytosol]. D-alanine transport in via proton symport (periplasm), encoded by k141_35_62 or k141_60_29.
- Meso-2,6-Diaminoheptanedioate [periplasm] + ATP [cytosol] + H2O [cytosol] => Meso-2,6-Diaminoheptanedioate [cytosol] + ADP [cytosol] + H+ [cytosol] + Phosphate [cytosol]. M-diaminopimelic acid ABC transport (periplasm), encoded by k141_169_306.
- Deoxycytidine [periplasm] + H+ [periplasm] => Deoxycytidine [cytosol] + H+ [cytosol]. Deoxycytidine transport in via proton symport (periplasm), encoded by k141_165_11 or k141_170_97.
- 2-Dehydro-3-deoxy-D-gluconate [periplasm] + H+ [periplasm] => 2-Dehydro-3-deoxy-D-gluconate [cytosol] + H+ [cytosol]. 2-dehydro-3-deoxy-D-gluconate transport via proton symport, reversible (periplasm), encoded by k141_2_38.
- Deoxyguanosine [periplasm] + H+ [periplasm] => Deoxyguanosine [cytosol] + H+ [cytosol]. Deoxyguanosine transport in via proton symport (periplasm), encoded by k141_165_11.
- Dihydroxyacetone [periplasm] <=> Dihydroxyacetone [cytosol]. Dihydroxyacetone transport via facilitated diffusion (periplasm), no gene assigned.
- Deoxyinosine [periplasm] + H+ [periplasm] => Deoxyinosine [cytosol] + H+ [cytosol]. Deoxyinosine transport in via proton symport (periplasm), encoded by k141_165_11.
- Deoxyribose [periplasm] + H+ [periplasm] => Deoxyribose [cytosol] + H+ [cytosol]. Deoxy D ribose transport via proton symport periplasm, encoded by k141_165_197.
- H+ [periplasm] + D-Serine [periplasm] => H+ [cytosol] + D-Serine [cytosol]. D-serine transport in via proton symport (periplasm), encoded by k141_35_62 or k141_60_29.
- Deoxyuridine [periplasm] + H+ [periplasm] => Deoxyuridine [cytosol] + H+ [cytosol]. Deoxyuridine transport in via proton symport (periplasm), encoded by k141_165_11 or k141_170_97.
- D-Xylonate [periplasm] <=> D-Xylonate [cytosol]. D-xylonate reversible tranposrt (periplasm), no gene assigned.
- 1-deoxy-D-xylulose [periplasm] + H+ [periplasm] => 1-deoxy-D-xylulose [cytosol] + H+ [cytosol]. 1-deoxy-d-xyluose transport, no gene assigned.
- H+ [periplasm] + D-Lactate [periplasm] => H+ [cytosol] + D-Lactate [cytosol]. D-lactate transport via proton symport (periplasm), encoded by k141_185_58 or k141_6_37.
- Ethanolamine [periplasm] + H+ [periplasm] => Ethanolamine [cytosol] + H+ [cytosol]. Ethanolamine transport in via proton symport, encoded by k141_170_57.
- ATP [cytosol] + Ethanesulfonate [periplasm] + H2O [cytosol] => ADP [cytosol] + Ethanesulfonate [cytosol] + H+ [cytosol] + Phosphate [cytosol]. Ethanesulfonate transport via ABC system (periplasm), encoded by k141_183_124 or k141_206_125 or (k141_183_124 and k141_183_127) or (k141_206_124 and k141_206_125) or (k141_183_124 and k141_183_126 and k141_183_127) or (k141_206_124 and k141_206_125 and k141_206_126).
- Ethanol [periplasm] <=> Ethanol [cytosol]. Ethanol reversible transport via diffusion (periplasm), spontaneous (no gene).
- D-Fructose 6-phosphate [periplasm] + 2 Phosphate [cytosol] => D-Fructose 6-phosphate [cytosol] + 2 Phosphate [periplasm]. Fructose-6-phosphate transport via phosphate antiport (periplasm), encoded by k141_73_1.
- ATP [cytosol] + Butyrate (n-C4:0) [periplasm] + Coenzyme A [cytosol] + H+ [periplasm] => AMP [cytosol] + Butanoyl-CoA [cytosol] + H+ [cytosol] + Diphosphate [cytosol]. Fatty-acid--CoA ligase (butanoate transport via vectoral Co-A coupling), encoded by k141_40_160.
- 3-Methylbutanoic acid [periplasm] + ATP [cytosol] + Coenzyme A [cytosol] + H+ [periplasm] => AMP [cytosol] + H+ [cytosol] + Isovaleryl-CoA [cytosol] + Diphosphate [cytosol]. Fatty-acid--CoA ligase (isovalerate transport via vectoral Co-A coupling), encoded by k141_40_160.
- ATP [cytosol] + Coenzyme A [cytosol] + H+ [periplasm] + Pentanoate [periplasm] => AMP [cytosol] + H+ [cytosol] + Diphosphate [cytosol] + Pentanoyl-CoA [cytosol]. Fatty-acid--CoA ligase (pentanoate / valerate transport via vectoral Co-A coupling), encoded by k141_169_193 or k141_169_91 or k141_40_160.
- Flavin adenine dinucleotide oxidized [cytosol] => Flavin adenine dinucleotide oxidized [periplasm]. FAD transporter, periplasm, encoded by k141_169_379.
- Formaldehyde [periplasm] <=> Formaldehyde [cytosol]. Formaldehyde transport via diffusion (periplasm), spontaneous (no gene).
- Iron (Fe3+) [periplasm] + GTP [cytosol] + H2O [cytosol] => Iron (Fe3+) [cytosol] + GDP [cytosol] + H+ [cytosol] + Phosphate [cytosol]. Iron (III) transport via ABC system (GTP) (periplasm), encoded by k141_39_148.
- ATP [cytosol] + Enterochelin [cytosol] + H2O [cytosol] => ADP [cytosol] + Enterochelin [periplasm] + H+ [cytosol] + Phosphate [cytosol]. Enterochelin transport2 via ABC system periplasm, encoded by k141_176_116 or k141_206_45.
- Enterochelin [cytosol] + H+ [periplasm] => Enterochelin [periplasm] + H+ [cytosol]. Enterochelin transport (secretion), encoded by k141_31_198.
- FMN C17H19N4O9P [cytosol] => FMN C17H19N4O9P [periplasm]. FMN transporter, periplasm, encoded by k141_169_379.
- Formamide [cytosol] <=> Formamide [periplasm]. Formamide transport, no gene assigned.
- D-Fructuronate [periplasm] + H+ [periplasm] => D-Fructuronate [cytosol] + H+ [cytosol]. D-fructuronate transport via proton symport, reversible (periplasm), encoded by k141_40_293.
- L-Fucose [periplasm] + H+ [periplasm] => L-Fucose [cytosol] + H+ [cytosol]. L-fucose transport via proton symport (periplasm), encoded by k141_165_197.
- Fumarate [periplasm] + 2 H+ [periplasm] => Fumarate [cytosol] + 2 H+ [cytosol]. Fumarate transport via proton symport (2 H) (periplasm), encoded by k141_193_8.
- Fumarate [periplasm] + 3 H+ [periplasm] => Fumarate [cytosol] + 3 H+ [cytosol]. Fumarate transport via proton symport (3 H) (periplasm), encoded by k141_31_168 or k141_75_114 or k141_75_129.
- ATP [cytosol] + Sn-Glycero-3-phosphocholine [periplasm] + H2O [cytosol] => ADP [cytosol] + Sn-Glycero-3-phosphocholine [cytosol] + H+ [cytosol] + Phosphate [cytosol]. Sn-glycerol-3-phosphocholine transport via ABC system (periplasm), encoded by k141_39_101 and k141_39_102 and k141_39_103 and k141_39_104.
- ATP [cytosol] + Sn-Glycero-3-phosphoethanolamine [periplasm] + H2O [cytosol] => ADP [cytosol] + Sn-Glycero-3-phosphoethanolamine [cytosol] + H+ [cytosol] + Phosphate [cytosol]. Sn-glycerol-3-phosphoethanolamine transport via ABC system (periplasm), encoded by k141_39_101 and k141_39_102 and k141_39_103 and k141_39_104.
- ATP [cytosol] + Glycerophosphoglycerol [periplasm] + H2O [cytosol] => ADP [cytosol] + Glycerophosphoglycerol [cytosol] + H+ [cytosol] + Phosphate [cytosol]. Sn-glycerol-3-phosphoglycerol transport via ABC system (periplasm), encoded by k141_39_101 and k141_39_102 and k141_39_103 and k141_39_104.
- ATP [cytosol] + Sn-Glycero-3-phospho-1-inositol [periplasm] + H2O [cytosol] => ADP [cytosol] + Sn-Glycero-3-phospho-1-inositol [cytosol] + H+ [cytosol] + Phosphate [cytosol]. Sn-glycerol-3-phosphoethanolamine transport via ABC system (periplasm), encoded by k141_39_101 and k141_39_102 and k141_39_103 and k141_39_104.
- ATP [cytosol] + Glycerophosphoserine [periplasm] + H2O [cytosol] => ADP [cytosol] + Glycerophosphoserine [cytosol] + H+ [cytosol] + Phosphate [cytosol]. Sn-glycerol-3-phosphoserine transport via ABC system (periplasm), encoded by k141_39_101 and k141_39_102 and k141_39_103 and k141_39_104.
- D-Glucose 6-phosphate [periplasm] + 2 Phosphate [cytosol] => D-Glucose 6-phosphate [cytosol] + 2 Phosphate [periplasm]. Glucose-6-phosphate transport via phosphate antiport (periplasm), encoded by k141_73_1.
- L-Galactonate [periplasm] + H+ [periplasm] => L-Galactonate [cytosol] + H+ [cytosol]. L-galactonate transport via proton symport (periplasm), encoded by k141_40_246.
- D-Galactonate [periplasm] + H+ [periplasm] => D-Galactonate [cytosol] + H+ [cytosol]. D-galactonate transport via proton symport (periplasm), encoded by k141_73_27.
- D-Galactarate [periplasm] + H+ [periplasm] => D-Galactarate [cytosol] + H+ [cytosol]. D-galactarte transport via proton symport, reversible (periplasm), encoded by k141_136_112 or k141_165_209 or k141_194_2 or k141_73_27.
- D-Galacturonate [periplasm] + H+ [periplasm] => D-Galacturonate [cytosol] + H+ [cytosol]. D-galacturonate transport via proton symport, reversible (periplasm), encoded by k141_136_82 or (k141_165_20 and k141_165_22).
- ATP [cytosol] + D-Galactose [periplasm] + H2O [cytosol] => ADP [cytosol] + D-Galactose [cytosol] + H+ [cytosol] + Phosphate [cytosol]. D-galactose transport via ABC system (periplasm) (EC 3.6.3.17), encoded by (k141_194_101 and k141_194_102 and k141_194_103) or (k141_35_42 and k141_35_43 and k141_35_45) or (k141_35_42 and k141_35_43 and k141_35_44 and k141_35_45).
- D-Galactose [periplasm] + H+ [periplasm] => D-Galactose [cytosol] + H+ [cytosol]. D-galactose transport in via proton symport (periplasm), encoded by k141_165_35.
- D-Glucosamine 6-phosphate [periplasm] + 2 Phosphate [cytosol] => D-Glucosamine 6-phosphate [cytosol] + 2 Phosphate [periplasm]. D-Glucosamine 6-phosphate transport via phosphate antiport (periplasm), encoded by k141_73_1.
- D-Gluconate [periplasm] + H+ [periplasm] => D-Gluconate [cytosol] + H+ [cytosol]. D-gluconate transport via proton symport, reversible (periplasm), encoded by k141_35_9 or k141_39_116 or k141_39_141 or k141_40_293.
- D-Glucarate [periplasm] + H+ [periplasm] => D-Glucarate [cytosol] + H+ [cytosol]. D-glucarate transport via proton symport, reversible (periplasm), encoded by k141_136_112 or k141_165_209 or k141_194_2 or k141_73_27.